ecModel (SysBioChalmers/EnzymeConstrained_humanModels): Glycine, serine and threonine metabolism
Organism: Homo sapiens
69 reactions and 31 genes.

1. HMR_9718, EC 2.7.1.39
   ATP + homoserine -> ADP + H+ + O-phospho-L-homoserine  (cytosol)

2. HMR_9486, EC 4.2.3.1
   H2O + O-phospho-L-homoserine -> Pi + threonine  (cytosol)
   Genes: THNSL1

3. (No1)
   threonine [cytosol] + 2.0276e-06 prot_Q96GA7 [extracellular] -> 2-oxobutyrate [cytosol] + H+ [cytosol] + NH3 [cytosol]
   Genes: SDSL

4. (No1)
   ATP [cytosol] + glycerate [cytosol] + 1.3889e-06 prot_Q8IVS8 [extracellular] -> 3-phospho-D-glycerate [cytosol] + ADP [cytosol] + H+ [cytosol]
   Genes: GLYCTK

5. (arm)
   3-phospho-D-glycerate + NAD+ -> pmet_HMR_3839  (cytosol)
   Genes: PHGDH or UBAC2

6. (No1)
   pmet_HMR_3839 [cytosol] + 8.9318e-07 prot_O43175 [extracellular] -> 3-phosphonooxypyruvate [cytosol] + H+ [cytosol] + NADH [cytosol]
   Genes: PHGDH

7. (No1)
   3-phosphonooxypyruvate [cytosol] + glutamate [cytosol] + 0.00015873 prot_Q9Y617 [extracellular] -> 3-phosphoserine [cytosol] + AKG [cytosol]
   Genes: PSAT1

8. (arm)
   3-phosphoserine + H2O -> pmet_HMR_3843  (cytosol)
   Genes: VPS29 or PSPH

9. (No1)
   pmet_HMR_3843 [cytosol] + 3.4549e-07 prot_Q9UBQ0 [extracellular] -> Pi [cytosol] + serine [cytosol]
   Genes: VPS29

10. (No1)
   serine [cytosol] + THF [cytosol] + 3.1037e-05 prot_P34896 [extracellular] -> 5,10-methylene-THF [cytosol] + glycine [cytosol] + H2O [cytosol]
   Genes: SHMT1

11. (reversible) (No1)
   5,10-methylene-THF [cytosol] + glycine [cytosol] + H2O [cytosol] + 5.5556e-05 prot_P34896 [extracellular] -> serine [cytosol] + THF [cytosol]
   Genes: SHMT1

12. (arm)
   serine -> pmet_HMR_3883  (cytosol)
   Genes: SDSL or SRR

13. (No1)
   pmet_HMR_3883 [cytosol] + 2.0276e-06 prot_Q96GA7 [extracellular] -> H+ [cytosol] + NH3 [cytosol] + pyruvate [cytosol]
   Genes: SDSL

14. (No1)
   pyruvate [cytosol] + serine [cytosol] + 0.0007716 prot_P21549 [extracellular] -> alanine [cytosol] + hydroxypyruvate [cytosol]
   Genes: AGXT

15. (reversible) (No1)
   acetate [cytosol] + alanine [cytosol] + 1.5694e-06 prot_Q03154 [extracellular] -> H2O [cytosol] + N-acetyl-L-alanine [cytosol]
   Genes: ACY1

16. (No1)
   H2O [cytosol] + N-acetyl-L-alanine [cytosol] + 1.5694e-06 prot_Q03154 [extracellular] -> acetate [cytosol] + alanine [cytosol]
   Genes: ACY1

17. (No2)
   pmet_HMR_3883 [cytosol] + 0.00019701 prot_Q9GZT4 [extracellular] -> H+ [cytosol] + NH3 [cytosol] + pyruvate [cytosol]
   Genes: SRR

18. (arm)
   serine -> pmet_HMR_4200  (cytosol)
   Genes: SDSL or SRR

19. (No1)
   2.0276e-06 prot_Q96GA7 [extracellular] + pmet_HMR_4200 [cytosol] -> dehydroalanine [cytosol] + H2O [cytosol]
   Genes: SDSL

20. (arm)
   dehydroalanine + H2O -> pmet_HMR_3974  (cytosol)
   Genes: SDSL or SRR

21. (No1)
   2.0276e-06 prot_Q96GA7 [extracellular] + pmet_HMR_3974 [cytosol] -> H+ [cytosol] + NH3 [cytosol] + pyruvate [cytosol]
   Genes: SDSL

22. (No2)
   0.00019701 prot_Q9GZT4 [extracellular] + pmet_HMR_3974 [cytosol] -> H+ [cytosol] + NH3 [cytosol] + pyruvate [cytosol]
   Genes: SRR

23. (No2)
   0.00019701 prot_Q9GZT4 [extracellular] + pmet_HMR_4200 [cytosol] -> dehydroalanine [cytosol] + H2O [cytosol]
   Genes: SRR

24. (No1)
   5 ATP [cytosol] + 5 glutamate [cytosol] + THF [cytosol] + 0.00023742 prot_Q05932 [extracellular] -> 5 ADP [cytosol] + 5 Pi [cytosol] + THF-hexaglutamate [cytosol]
   Genes: FPGS

25. (No1)
   5 H2O [cytosol] + THF-hexaglutamate [cytosol] + 5.763e-06 prot_Q92820 [extracellular] -> 5 glutamate [cytosol] + THF [cytosol]
   Genes: GGH

26. (No1)
   glycine [cytosol] + SAM [cytosol] + 5.3522e-06 prot_Q14749 [extracellular] -> H+ [cytosol] + SAH [cytosol] + sarcosine [cytosol]
   Genes: GNMT

27. N, N-Dimethylglycine:Electron-Transfer Flavoprotein Oxidoreductase (Demethylating), EC 1.5.8.4
   formaldehyde + H+ + NADPH + sarcosine -> dimethylglycine + H2O + NADP+  (cytosol)
   Genes: PDPR

28. (reversible), EC 1.5.8.4
   dimethylglycine + H2O + NADP+ -> formaldehyde + H+ + NADPH + sarcosine  (cytosol)
   Genes: PDPR

29. (No2)
   pmet_HMR_3843 [cytosol] + 3.4549e-07 prot_P78330 [extracellular] -> Pi [cytosol] + serine [cytosol]
   Genes: PSPH

30. (reversible) (No1)
   3-phosphoserine [cytosol] + AKG [cytosol] + 3.4722e-05 prot_Q9Y617 [extracellular] -> 3-phosphonooxypyruvate [cytosol] + glutamate [cytosol]
   Genes: PSAT1

31. (reversible) (arm)
   3-phosphonooxypyruvate + H+ + NADH -> pmet_HMR_3839_REV  (cytosol)
   Genes: PHGDH or UBAC2

32. (reversible) (No1)
   3.5251e-08 prot_O43175 [extracellular] + pmet_HMR_3839_REV [cytosol] -> 3-phospho-D-glycerate [cytosol] + NAD+ [cytosol]
   Genes: PHGDH

33. (reversible) (No2)
   3.5251e-08 prot_Q8NBM4 [extracellular] + pmet_HMR_3839_REV [cytosol] -> 3-phospho-D-glycerate [cytosol] + NAD+ [cytosol]
   Genes: UBAC2

34. (No2)
   pmet_HMR_3839 [cytosol] + 8.9318e-07 prot_Q8NBM4 [extracellular] -> 3-phosphonooxypyruvate [cytosol] + H+ [cytosol] + NADH [cytosol]
   Genes: UBAC2

35. (No1)
   ATP [mitochondria] + glycerate [mitochondria] + 1.3889e-06 prot_Q8IVS8 [extracellular] -> 3-phospho-D-glycerate [mitochondria] + ADP [mitochondria] + H+ [mitochondria]
   Genes: GLYCTK

36. (No1)
   H2O [peroxisome] + O2 [peroxisome] + sarcosine [peroxisome] + 0.0042735 prot_Q9UL12 [extracellular] -> formaldehyde [peroxisome] + glycine [peroxisome] + H2O2 [peroxisome]
   Genes: SARDH

37. (No1)
   choline [cytosol] + NAD+ [cytosol] + 1.7156e-06 prot_Q8NE62 [extracellular] -> betaine [cytosol] + H+ [cytosol] + NADH [cytosol]
   Genes: CHDH

38. (No1)
   betaine [cytosol] + H2O [cytosol] + NAD+ [cytosol] + 7.9365e-05 prot_P49419 [extracellular] -> betaine [cytosol] + 2 H+ [cytosol] + NADH [cytosol]
   Genes: ALDH7A1

39. (No1)
   betaine [cytosol] + H2O [cytosol] + NADP+ [cytosol] + 1.0064e-06 prot_P49419 [extracellular] -> betaine [cytosol] + 2 H+ [cytosol] + NADPH [cytosol]
   Genes: ALDH7A1

40. (No1)
   choline [mitochondria] + FAD [mitochondria] + 1.7156e-06 prot_Q8NE62 [extracellular] -> betaine [mitochondria] + FADH2 [mitochondria]
   Genes: CHDH

41. (No1)
   betaine [mitochondria] + H2O [mitochondria] + NAD+ [mitochondria] + 7.9365e-05 prot_P49419 [extracellular] -> betaine [mitochondria] + 2 H+ [mitochondria] + NADH [mitochondria]
   Genes: ALDH7A1

42. (No1)
   H2O [cytosol] + O2 [cytosol] + aminoacetone [cytosol] + 0.00019026 prot_Q16853 [extracellular] -> H+ [cytosol] + H2O2 [cytosol] + methylglyoxal [cytosol] + NH3 [cytosol]
   Genes: AOC3

43. (No1)
   H+ [cytosol] + methylglyoxal [cytosol] + NADH [cytosol] + 1.2626e-09 prot_Q9UBQ7 [extracellular] -> D-lactaldehyde [cytosol] + NAD+ [cytosol]
   Genes: GRHPR

44. HMR_3860
   H+ + L-2-amino-3-oxobutanoic acid -> CO2 + aminoacetone  (mitochondria)

45. (No1)
   FADH2 [mitochondria] + methacrylyl-CoA [mitochondria] + 6.825e-06 prot_P45954 [extracellular] -> FAD [mitochondria] + isobutyryl-CoA [mitochondria]
   Genes: ACADSB

46. (reversible) (No1)
   FAD [mitochondria] + isobutyryl-CoA [mitochondria] + 6.825e-06 prot_P45954 [extracellular] -> FADH2 [mitochondria] + methacrylyl-CoA [mitochondria]
   Genes: ACADSB

47. (No1)
   3-methylcrotonyl-CoA [mitochondria] + FADH2 [mitochondria] + 6.825e-06 prot_P45954 [extracellular] -> FAD [mitochondria] + isovaleryl-CoA [mitochondria]
   Genes: ACADSB

48. (reversible) (No1)
   FAD [mitochondria] + isovaleryl-CoA [mitochondria] + 2.7778e-05 prot_P45954 [extracellular] -> 3-methylcrotonyl-CoA [mitochondria] + FADH2 [mitochondria]
   Genes: ACADSB

49. (No1)
   2-methylbutyryl-CoA [mitochondria] + FAD [mitochondria] + 6.825e-06 prot_P45954 [extracellular] -> FADH2 [mitochondria] + tiglyl-CoA [mitochondria]
   Genes: ACADSB

50. (reversible) (No1)
   FADH2 [mitochondria] + tiglyl-CoA [mitochondria] + 6.825e-06 prot_P45954 [extracellular] -> 2-methylbutyryl-CoA [mitochondria] + FAD [mitochondria]
   Genes: ACADSB

51. (No1)
   CoA [mitochondria] + L-2-amino-3-oxobutanoic acid [mitochondria] + 1.5874e-05 prot_O75600 [extracellular] -> acetyl-CoA [mitochondria] + glycine [mitochondria]
   Genes: GCAT

52. (reversible) (No1)
   acetyl-CoA [mitochondria] + glycine [mitochondria] + 1.5874e-05 prot_O75600 [extracellular] -> CoA [mitochondria] + L-2-amino-3-oxobutanoic acid [mitochondria]
   Genes: GCAT

53. (arm)
   glycine + H+ + succinyl-CoA -> pmet_HMR_4742  (mitochondria)
   Genes: ALAS1 or CPNE7

54. (No1)
   0.00030193 prot_P13196 [extracellular] + pmet_HMR_4742 [mitochondria] -> 5-aminolevulinate [mitochondria] + CO2 [mitochondria] + CoA [mitochondria]
   Genes: ALAS1

55. (No2)
   0.00030193 prot_Q9UBL6 [extracellular] + pmet_HMR_4742 [mitochondria] -> 5-aminolevulinate [mitochondria] + CO2 [mitochondria] + CoA [mitochondria]
   Genes: CPNE7

56. (No1)
   5,10-methylene-THF [mitochondria] + glycine [mitochondria] + H2O [mitochondria] + 5.5556e-05 prot_P34897 [extracellular] -> serine [mitochondria] + THF [mitochondria]
   Genes: SHMT2

57. (reversible) (No1)
   serine [mitochondria] + THF [mitochondria] + 3.1037e-05 prot_P34897 [extracellular] -> 5,10-methylene-THF [mitochondria] + glycine [mitochondria] + H2O [mitochondria]
   Genes: SHMT2

58. (reversible) (arm)
   glycine + succinyl-CoA -> pmet_HMR_3939_REV  (mitochondria)
   Genes: ALAS1 or CPNE7

59. (reversible) (No1)
   0.00030193 prot_P13196 [extracellular] + pmet_HMR_3939_REV [mitochondria] -> 2-amino-3-oxoadipate [mitochondria] + CoA [mitochondria]
   Genes: ALAS1

60. (arm)
   2-amino-3-oxoadipate + CoA -> pmet_HMR_3939  (mitochondria)
   Genes: ALAS1 or CPNE7

61. (No1)
   pmet_HMR_3939 [mitochondria] + 0.00030193 prot_P13196 [extracellular] -> glycine [mitochondria] + succinyl-CoA [mitochondria]
   Genes: ALAS1

62. (No2)
   pmet_HMR_3939 [mitochondria] + 0.00030193 prot_Q9UBL6 [extracellular] -> glycine [mitochondria] + succinyl-CoA [mitochondria]
   Genes: CPNE7

63. (reversible) (No2)
   0.00030193 prot_Q9UBL6 [extracellular] + pmet_HMR_3939_REV [mitochondria] -> 2-amino-3-oxoadipate [mitochondria] + CoA [mitochondria]
   Genes: CPNE7

64. (No1)
   ATP [cytosol] + creatine [cytosol] + 6.6613e-07 prot_P12277 [extracellular] -> ADP [cytosol] + creatine-phosphate [cytosol] + H+ [cytosol]
   Genes: CKB

65. (reversible) (No1)
   ADP [cytosol] + creatine-phosphate [cytosol] + H+ [cytosol] + 5.7475e-07 prot_P12277 [extracellular] -> ATP [cytosol] + creatine [cytosol]
   Genes: CKB

66. (No1)
   H+ [mitochondria] + lipoamide [mitochondria] + NADH [mitochondria] + 4.2801e-07 prot_P09622 [extracellular] + 4.2801e-07 prot_P23378 [extracellular] + 4.2801e-07 prot_P23434 [extracellular] + 4.2801e-07 prot_P48728 [extracellular] -> dihydrolipoamide [mitochondria] + NAD+ [mitochondria]
   Genes: DLD and GCSH and AMT and GLDC

67. (reversible) (No1)
   dihydrolipoamide [mitochondria] + NAD+ [mitochondria] + 3.0899e-07 prot_P09622 [extracellular] + 3.0899e-07 prot_P23378 [extracellular] + 3.0899e-07 prot_P23434 [extracellular] + 3.0899e-07 prot_P48728 [extracellular] -> H+ [mitochondria] + lipoamide [mitochondria] + NADH [mitochondria]
   Genes: DLD and GCSH and AMT and GLDC

68. (No1)
   glyoxalate [cytosol] + H+ [cytosol] + NADPH [cytosol] + 3.3029e-06 prot_Q9UBQ7 [extracellular] -> glycolate [cytosol] + NADP+ [cytosol]
   Genes: GRHPR

69. (reversible) (No1)
   glycolate [cytosol] + NADP+ [cytosol] + 4.1459e-06 prot_Q9UBQ7 [extracellular] -> glyoxalate [cytosol] + H+ [cytosol] + NADPH [cytosol]
   Genes: GRHPR

Genes: PDPR, THNSL1, GLYCTK, ACADSB, PHGDH, UBAC2, PSAT1, VPS29, PSPH, SHMT1, GCAT, SARDH, GRHPR, SDSL, SRR, GNMT, ALAS1, CPNE7, AGXT, ACY1, CKB, CHDH, ALDH7A1, SHMT2, FPGS, GGH, DLD, GCSH, AMT, GLDC, AOC3